AGORA2 Escherichia coli O157 H7 str FRIK2000: Tyrosine metabolism
Organism: Escherichia coli O157 H7 str FRIK2000
5 reactions and 6 genes.

- L-Arogenate + NAD+ ⇌ CO2 + NADH + L-tyrosine in the cytosol. Arogenate dehydrogenase (NAD+) (EC 1.3.1.43), encoded by 637388.3.4560_10_23.peg.
- S-Adenosyl-L-methionine + NADPH + L-tyrosine ⇌ 5-Deoxyadenosine + H+ + Iminoglycine + L-methionine + NADP+ + p-Cresol in the cytosol. 2-iminoacetate synthase, encoded by 637388.3.4378.peg.
- 2-Oxoglutarate + L-tyrosine ⇌ 3-(4-hydroxyphenyl)pyruvate + L-glutamate in the cytosol. Tyrosine Transaminase (EC 2.6.1.1, 2.6.1.5, 2.6.1.57, 2.6.1.9), encoded by 637388.3.2253_20.peg or 637388.3.2287_16.peg or 637388.3.4506_16_21.peg or 637388.3.4506_16_21.peg.
- NAD+ + Prephenate → 3-(4-hydroxyphenyl)pyruvate + CO2 + NADH in the cytosol. prephenate dehydrogenase (EC 1.3.1.12), encoded by 637388.3.4560_10_23.peg.
- NADP+ + Prephenate → 3-(4-hydroxyphenyl)pyruvate + CO2 + NADPH in the cytosol. PrephenateNADP+ oxidoreductase(decarboxylating) (EC 1.3.1.13), encoded by MBRIFRIK2000_RS0123275.